# Cardiolipin Biosynthesis CL(a-13:0/i-13:0/18:2(9Z,11Z)/i-22:0) (SMP0045595, PW046501)

Organism: Homo sapiens
Category: Disease

## Steps
1. NADH + Dihydroxyacetone phosphate + Hydrogen Ion => NAD + Glycerol 3-phosphate; catalyst: Glycerol-3-phosphate dehydrogenase [NAD(+)], cytoplasmic (GPD1)
2. Anteisotridecanoyl-CoA + Glycerol 3-phosphate => Coenzyme A + LPA(a-13:0/0:0); catalyst: Glycerol-3-phosphate acyltransferase 1, mitochondrial (GPAM)
3. LPA(a-13:0/0:0) + Isotridecanoyl-CoA => Coenzyme A + PA(a-13:0/i-13:0); catalyst: 1-acyl-sn-glycerol-3-phosphate acyltransferase epsilon (AGPAT5)
4. Cytidine triphosphate + PA(a-13:0/i-13:0) => CDP-DG(a-13:0/i-13:0) + Pyrophosphate; catalyst: Phosphatidate cytidylyltransferase 2 (CDS2); EC 2.7.7.41
5. CDP-DG(a-13:0/i-13:0) + Glycerol 3-phosphate => Cytidine monophosphate + PGP(a-13:0/i-13:0); catalyst: CDP-diacylglycerol--glycerol-3-phosphate 3-phosphatidyltransferase, mitochondrial (PGS1); EC 2.7.8.5
6. PGP(a-13:0/i-13:0) + Water => PG(a-13:0/i-13:0) + Phosphate; catalyst: Phosphatidylglycerophosphatase and protein-tyrosine phosphatase 1 (PTPMT1)
7. CDP-DG(18:2(9Z,11Z)/i-22:0) + PG(a-13:0/i-13:0) => Cytidine monophosphate + CL(a-13:0/i-13:0/18:2(9Z,11Z)/i-22:0); catalyst: Cardiolipin synthase (CRLS1)

## Linked pathways
Glycolysis via Dihydroxyacetone phosphate

## Proteins
Phosphatidate cytidylyltransferase 2 (CDS2, O95674); Cardiolipin synthase (CRLS1, Q9UJA2); CDP-diacylglycerol--glycerol-3-phosphate 3-phosphatidyltransferase, mitochondrial (PGS1, Q32NB8); Glycerol-3-phosphate acyltransferase 1, mitochondrial (GPAM, Q9HCL2); Glycerol-3-phosphate dehydrogenase [NAD(+)], cytoplasmic (GPD1, P21695); Phosphatidylglycerophosphatase and protein-tyrosine phosphatase 1 (PTPMT1, Q8WUK0); 1-acyl-sn-glycerol-3-phosphate acyltransferase epsilon (AGPAT5, Q9NUQ2)

## Metabolites
Anteisotridecanoyl-CoA; CDP-DG(18:2(9Z,11Z)/i-22:0); CDP-DG(a-13:0/i-13:0); CL(a-13:0/i-13:0/18:2(9Z,11Z)/i-22:0); Coenzyme A; Cytidine monophosphate; Cytidine triphosphate; Dihydroxyacetone phosphate; Glycerol 3-phosphate; Hydrogen Ion; Isotridecanoyl-CoA; LPA(a-13:0/0:0); NAD; NADH; PA(a-13:0/i-13:0); PG(a-13:0/i-13:0); PGP(a-13:0/i-13:0); Phosphate; Pyrophosphate; Water

## Description
Cardiolipin (CL) is an important component of the inner mitochondrial membrane where it constitutes about 20% of the total lipid composition. It is essential for the optimal function of numerous enzymes that are involved in mitochondrial energy metabolism. (Wikipedia) Cardiolipin biosynthesis occurs mainly in the mitochondria, but there also exists an alternative synthesis route for CDP-diacylglycerol that takes place in the endoplasmic reticulum. This second route may supplement this pathway. All membrane-localized enzymes are coloured dark green in the image. First, dihydroxyacetone phosphate (or glycerone phosphate) from glycolysis is used by the cytosolic enzyme glycerol-3-phosphate dehydrogenase [NAD(+)] to synthesize sn-glycerol 3-phosphate. Second, the mitochondrial outer membrane enzyme glycerol-3-phosphate acyltransferase esterifies an acyl-group to the sn-1 position of sn-glycerol 3-phosphate to form 1-acyl-sn-glycerol 3-phosphate (lysophosphatidic acid or LPA). Third, the enzyme 1-acyl-sn-glycerol-3-phosphate acyltransferase converts LPA into phosphatidic acid (PA or 1,2-diacyl-sn-glycerol 3-phosphate) by esterifying an acyl-group to the sn-2 position of the glycerol backbone. PA is then transferred to the inner mitochondrial membrane to continue cardiolipin synthesis. Fourth, magnesium-dependent phosphatidate cytidylyltransferase catalyzes the conversion of PA into CDP-diacylglycerol. Fifth, CDP-diacylglycerol--glycerol-3-phosphate 3-phosphatidyltransferase synthesizes phosphatidylglycerophosphate (PGP). Sixth, phosphatidylglycerophosphatase and protein-tyrosine phosphatase dephosphorylates PGP to form phosphatidylglycerol (PG). Last, cardiolipin synthase catalyzes the synthesis of cardiolipin by transferring a phosphatidyl group from a second CDP-diacylglycerol to PG. It requires a divalent metal cation cofactor. Newly synthesized cardiolipins undergo remodeling, a process carried out by the enzyme tafazzin. A mutated tafazzin gene disrupts this post-synthetic remodeling and causes Barth syndrome (BTHS), an X-linked human disease (PMID: 16973164). BTHS patients seem to lack acyl specificity and consequently, many potential cardiolipin species can exist (PMID: 16226238).

## References
PMID 16678169, PMID 21173190, PMID 22409430, PMID 18238778, PMID 16460752, PMID 24549054, PMID 7772607, PMID 14702039, PMID 17974005